One subsystem of BiGGr 562_29032, a genome-scale metabolic model of Escherichia coli (genome 562.29032): 12 reactions and 20 genes.
The model file names no subsystems; reactions are grouped by the subsystem or pathway that their identifiers have in BiGG, VMH, KEGG or MetaCyc, so a group may be only a fragment of its pathway.

reaction | equation | compartment | EC | gene rule | PMID
Sulfate adenyltransferase | ATP(4-) + GTP(4-) + water + sulfate -> 5'-adenylyl sulfate(2-) + GDP(3-) + hydrogenphosphate + diphosphate(3-) | cytosol | 2.7.7.4 | KEJEIIOB_02629 and KEJEIIOB_02630 | -
adenylyl-sulfate kinase | 5'-adenylyl sulfate(2-) + ATP(4-) -> ADP(3-) + hydron + 3'-phosphonato-5'-adenylyl sulfate(4-) | cytosol | 2.7.1.25 | KEJEIIOB_02631 | -
sulfite reductase (NADPH2) | 5 hydron + 3 NADPH(4-) + sulfite -> 3 water + hydrogen sulfide + 3 NADP(3-) | cytosol | 1.8.1.2 | KEJEIIOB_02617 and KEJEIIOB_02618 | -
cysteine synthase | O-acetyl-L-serine + hydrogen sulfide -> acetate + L-cysteine zwitterion + hydron | cytosol | 2.5.1.47, 2.5.1.65 | KEJEIIOB_02960 or KEJEIIOB_02966 | -
Cysteine Desulfhydrase | L-cysteine zwitterion + water -> hydrogen sulfide + ammonium + pyruvate | cytosol | 4.4.1.1, 4.4.1.28, 4.4.1.8 | KEJEIIOB_02373 or KEJEIIOB_01660 | -
cysteine transaminase irreversible | 2-oxoglutarate(2-) + L-cysteine zwitterion -> L-glutamate(1-) + 3-mercaptopyruvate | cytosol | 2.6.1.1, 2.6.1.3 | KEJEIIOB_04463 | -
3-mercaptopyruvate sulfurtransferase | hydrogen cyanide + 3-mercaptopyruvate -> hydron + pyruvate + thiocyanate | cytosol | 2.8.1.2 | KEJEIIOB_02839 | -
L-cysteine sulfinic acid desulfurase | 3-sulfinato-L-alaninate(2-) + 2 hydron -> L-alanine + sulfur dioxide | cytosol | 4.1.1.12, 4.4.1.1 | KEJEIIOB_02567 or KEJEIIOB_03755 | -
serine O-acetyltransferase | acetyl-CoA(4-) + L-serine <-> O-acetyl-L-serine + coenzyme A(4-) | cytosol | 2.3.1.30 | KEJEIIOB_01776 | -
3',5'-bisphosphate nucleotidase | water + adenosine 3',5'-bismonophosphate(4-) -> adenosine 5'-monophosphate(2-) + hydrogenphosphate | cytosol | 3.1.3.7, 3.1.3.97 | KEJEIIOB_01138 | -
alanyl aminopeptidase (cys-gly) | L-cysteinylglycine zwitterion + water -> L-cysteine zwitterion + glycine | cytosol | 3.4.11.1, 3.4.11.2, 3.4.11.23 | KEJEIIOB_04459 or KEJEIIOB_01099 or KEJEIIOB_02835 or KEJEIIOB_00742 | -
D-cysteine desulfhydrase | D-cysteine zwitterion + water -> hydrogen sulfide + ammonium + pyruvate | cytosol | 4.4.1.15 | KEJEIIOB_03495 | -

Genes: KEJEIIOB_02373, KEJEIIOB_01660, KEJEIIOB_02629, KEJEIIOB_02630, KEJEIIOB_01776, KEJEIIOB_02960, KEJEIIOB_02966, KEJEIIOB_01138, KEJEIIOB_02617, KEJEIIOB_02618, KEJEIIOB_02631, KEJEIIOB_02839, KEJEIIOB_04459, KEJEIIOB_01099, KEJEIIOB_02835, KEJEIIOB_00742, KEJEIIOB_02567, KEJEIIOB_03755, KEJEIIOB_03495, KEJEIIOB_04463

Subsystem: Cysteine Metabolism